Glycine, serine and threonine metabolism/Cyanoamino acid metabolism/One carbon pool by folate/Methane metabolism in Arabidopsis thaliana
Subsystem of ArabidopsisJuvenileLeafModel (emilpaulitz/PCM), a genome-scale metabolic model of Arabidopsis thaliana. It holds 3 reactions and 7 genes.

1. Glycine hydroxymethyltransferase (rxn356_p), EC 2.1.2.1
   glycine + H2O + 5,10-methylene-THF ⇌ tetrahydrofolate + L-serine  (plastid)
   Genes: SHM2 or SHM3 or SHM1 or EDA36 or SHM4 or SHM6 or SHM7

2. Glycine hydroxymethyltransferase (rxn356_m), EC 2.1.2.1
   glycine + H2O + 5,10-methylene-THF ⇌ tetrahydrofolate + L-serine  (mitochondrion)
   Genes: SHM2 or SHM3 or SHM1 or EDA36 or SHM4 or SHM6 or SHM7

3. Glycine hydroxymethyltransferase (rxn356_c), EC 2.1.2.1
   H2O + 5,10-methylene-THF + glycine ⇌ tetrahydrofolate + L-serine  (cytoplasm)
   Genes: SHM2 or SHM3 or SHM1 or EDA36 or SHM4 or SHM6 or SHM7